bin_196 (David-Lee86/min-com-choc): (Kdo)2-lipid A biosynthesis (P. putida)
Organism: an organism or community that the file does not name
5 reactions and 5 genes.

- a dodecanoyl-[acp] + α-Kdo-(2->4)-α-Kdo-(2->6)-lipid IVA (P. putida) → α-Kdo-(2->4)-α-Kdo-(2->6)-(lauroyl)-lipid IVA (P. putida) + a soluble [acyl-carrier protein] in the cytosol. RXN-20792, encoded by (bin_196_contig121_10985_11146_-) or (bin_196_contig56_1338_1721_+) or (bin_196_contig121_10761_10988_-) or (bin_196_contig56_1664_2260_+) or (bin_196_contig121_10266_10583_-).
- a dodecanoyl-[acp] + α-Kdo-(2->4)-α-Kdo-(2->6)-(lauroyl)-lipid IVA (P. putida) → α-Kdo-(2->4)-α-Kdo-(2->6)-lipid A form C (P. putida) + a soluble [acyl-carrier protein] in the cytosol. RXN-20793, no gene assigned.
- α-Kdo-(2->4)-α-Kdo-(2->6)-lipid A form C (P. putida) + H2O → α-Kdo-(2->4)-α-Kdo-(2->6)-lipid A form D (P. putida) + (3R)-3-hydroxydecanoate + H+ in the cytosol. RXN-20794, no gene assigned.
- α-Kdo-(2->4)-α-Kdo-(2->6)-lipid A form C (P. putida) + 2-oxoglutarate + dioxygen → α-Kdo-(2->4)-α-Kdo-(2->6)-lipid A form A (P. putida) + succinate + CO2 in the cytosol. LpxO, no gene assigned.
- α-Kdo-(2->4)-α-Kdo-(2->6)-lipid A form A (P. putida) + H2O → α-Kdo-(2->4)-α-Kdo-(2->6)-lipid A form B (P. putida) + (3R)-3-hydroxydecanoate + H+ in the cytosol. RXN-20796, no gene assigned.